Biosynthesis of various plant secondary metabolites - Salmonella enterica subsp. enterica serovar 4,[5],12:i:- 08-1736
KEGG pathway seen00999
Organism: Salmonella enterica subsp. enterica serovar 4,[5],12:i:- 08-1736 (Prokaryotes > Bacteria > Enterobacteria > Salmonella)
The steps and any description are KEGG's general ones. This genome's genes are matched to them by orthology.
Class: Metabolism > Biosynthesis of other secondary metabolites

## Reactions
- L-Methionine => S-Adenosyl-L-methionine. Orthophosphate + Diphosphate + S-Adenosyl-L-methionine <=> ATP + L-Methionine + H2O (R00177, EC 2.5.1.6). Catalysed by S-adenosylmethionine synthetase: SE451236_21565.
- cis-beta-D-Glucosyl-2-hydroxycinnamate => cis-2-Hydroxycinnamate. cis-beta-D-Glucosyl-2-hydroxycinnamate + H2O <=> cis-2-Hydroxycinnamate + D-Glucose (R04998, EC 3.2.1.21). Catalysed by beta-glucosidase: SE451236_17035.
- 3-Dehydroshikimate => 3,5-Dehydroshikimate. 3-Dehydroshikimate + NADP+ <=> 3,5-Dehydroshikimate + NADPH + H+ (R12885, EC 1.1.1.25). Catalysed by shikimate dehydrogenase: SE451236_01600, SE451236_03890.
